BF_LR (itsamit/BovineGut): Ascorbate and aldarate metabolism
Organism: an organism or community that the file does not name
8 reactions and 12 genes.
The model file names no subsystems; reactions are grouped by the subsystem or pathway that their identifiers have in BiGG, VMH, KEGG or MetaCyc, so a group may be only a fragment of its pathway.

1. galactarate hydro lyase 5 dehydro 4 deoxy D glucarate forming (rxn03887_c0bf), EC 4.2.1.42
   D-Mucic acid → 5-Dehydro-4-deoxy-D-glucarate + H2O  (c0bf)
   Genes: fig|6666666.1032887.peg.2783 or fig|6666666.1032887.peg.3559 or fig|6666666.1032887.peg.2040

2. 5-Dehydro-4-deoxy-D-glucarate hydro-lyase (decarboxylating) (rxn01634_c0bf), EC 4.2.1.41
   H+ + 5-Dehydro-4-deoxy-D-glucarate → H2O + CO2 + 2,5-Dioxopentanoate  (c0bf)
   Genes: fig|6666666.1032887.peg.2790

3. rxn07488 (rxn07488_c0bf), EC 5.1.3.-
   GDP-L-gulose ⇌ GDP-L-galactose  (c0bf)
   Genes: fig|6666666.1032887.peg.2914

4. rxn07493 (rxn07493_c0bf), EC 2.7.7.-, 2.7.7.69
   Phosphate + H+ + GDP-L-galactose ⇌ L-Galactose 1-phosphate + GDP  (c0bf)
   Genes: fig|6666666.1032887.peg.2868

5. 2-Dehydro-3-deoxy-L-arabinonate hydro-lyase (rxn01633_c0bf), EC 4.2.1.141, 4.2.1.43
   2-Dehydro-3-deoxy-L-pentonate → H2O + 2,5-Dioxopentanoate  (c0bf)
   Genes: fig|6666666.1032887.peg.2072

6. L-Galactono-1,4-lactone:oxygen 3-oxidoreductase (rxn00445_c0bf), EC 1.3.3.12
   L-Galactono-1,4-lactone + O2 ⇌ L-Ascorbate + H2O2 + H+  (c0bf)
   Genes: fig|6666666.1032887.peg.2015 or fig|6666666.1032887.peg.2014

7. galactarate hydro lyase 5 dehydro 4 deoxy D glucarate forming (rxn03887_c0lr), EC 4.2.1.42
   D-Mucic acid → 5-Dehydro-4-deoxy-D-glucarate + H2O  (c0lr)
   Genes: fig|6666666.1104740.peg.1667 or fig|6666666.1104740.peg.1384

8. rxn07493 (rxn07493_c0lr), EC 2.7.7.-, 2.7.7.69
   GDP-L-galactose + Phosphate + H+ ⇌ L-Galactose 1-phosphate + GDP  (c0lr)
   Genes: fig|6666666.1104740.peg.1171

Genes: fig|6666666.1032887.peg.2783, fig|6666666.1032887.peg.3559, fig|6666666.1032887.peg.2040, fig|6666666.1032887.peg.2914, fig|6666666.1032887.peg.2790, fig|6666666.1032887.peg.2868, fig|6666666.1032887.peg.2072, fig|6666666.1032887.peg.2015, fig|6666666.1032887.peg.2014, fig|6666666.1104740.peg.1667, fig|6666666.1104740.peg.1384, fig|6666666.1104740.peg.1171